bin23.fa_assembly.RAST.mdl (vicru93/Community-scale-metabolic-modelling-in-AD): Peptidoglycan biosynthesis
Organism: an organism or community that the file does not name
6 reactions and 10 genes.
The model file names no subsystems; reactions are grouped by the subsystem or pathway that their identifiers have in BiGG, VMH, KEGG or MetaCyc, so a group may be only a fragment of its pathway.

1. UDP-N-acetylmuramoyl-L-alanyl-D-glutamyl-L-lysine:alanyl-D-alanine, EC 6.3.2.10
   ATP + Ala-Ala + UDP-N-acetylmuramoyl-L-alanyl-gamma-D-glutamyl-L-lysine → ADP + Phosphate + H+ + UDPMurAc(oyl-L-Ala-D-gamma-Glu-L-Lys-D-Ala-D-Ala)  (cytosol)
   Genes: bin23.fa_assembly.RAST.CDS.2367 and bin23.fa_assembly.RAST.CDS.2367_mRNA

2. UDPMurAc(oyl-L-Ala-D-gamma-Glu-L-Lys-D-Ala-D-Ala):undecaprenyl-phosphate phospho-N-acetylmuramoyl-pentapeptide-transferase, EC 2.7.8.13
   Undecaprenylphosphate + UDPMurAc(oyl-L-Ala-D-gamma-Glu-L-Lys-D-Ala-D-Ala) ⇌ UMP + MurAc(oyl-L-Ala-D-gamma-Glu-L-Lys-D-Ala-D-Ala)-diphospho- undecaprenol  (cytosol)
   Genes: bin23.fa_assembly.RAST.CDS.1001 and bin23.fa_assembly.RAST.CDS.2142 and bin23.fa_assembly.RAST.CDS.2142_mRNA and bin23.fa_assembly.RAST.CDS.1001_mRNA

3. UDP-N-acetylmuramoyl-L-alanyl-gamma-D-glutamyl-meso-2,6-diaminopimeloyl-D-alanyl-D-alanine:undecaprenyl-phosphate phospho-N-acetylmuramoyl-pentapeptide-transferase, EC 2.7.8.13
   Undecaprenylphosphate + UDP-N-acetylmuramoyl-L-alanyl-D-glutamyl-6-carboxy-L-lysyl-D-alanyl- D-alanine ⇌ UMP + Undecaprenyl-diphospho-N-acetylmuramoyl-L-alanyl-D-glutamyl-meso-2-6-diaminopimeloyl-D-alanyl-D-alanine  (cytosol)
   Genes: bin23.fa_assembly.RAST.CDS.1001 and bin23.fa_assembly.RAST.CDS.2142 and bin23.fa_assembly.RAST.CDS.2142_mRNA and bin23.fa_assembly.RAST.CDS.1001_mRNA

4. UDP-N-acetyl-D-glucosamine:undecaprenyl-diphospho-N-acetylmuramoyl-L-alanyl-gamma-D-glutamyl-meso-2,6-diaminopimeloyl-D-alanyl-D-alanine 4-beta-N-acetylglucosaminlytransferase, EC 2.4.1.227
   UDP-N-acetylglucosamine + Undecaprenyl-diphospho-N-acetylmuramoyl-L-alanyl-D-glutamyl-meso-2-6-diaminopimeloyl-D-alanyl-D-alanine ⇌ UDP + Undecaprenyl-diphospho-N-acetylmuramoyl--N-acetylglucosamine-L-ala-D-glu-meso-2-6-diaminopimeloyl-D-ala-D-ala  (cytosol)
   Genes: bin23.fa_assembly.RAST.CDS.1052 and bin23.fa_assembly.RAST.CDS.1052_mRNA

5. UDP-N-acetyl-D-glucosamine:N-acetyl-alpha-D-muramyl(oyl-L-Ala-gamma-D-Glu-L-Lys-D-Ala-D-Ala)-diphosphoundecaprenol 4-beta-N-acetylglucosaminlytransferase, EC 2.4.1.227
   UDP-N-acetylglucosamine + MurAc(oyl-L-Ala-D-gamma-Glu-L-Lys-D-Ala-D-Ala)-diphospho- undecaprenol ⇌ UDP + Undecaprenyl-diphospho-N-acetylmuramoyl-(N-acetylglucosamine)-L-alanyl-gamma-D-glutamyl-L-lysyl-D-alanyl-D-alanine  (cytosol)
   Genes: bin23.fa_assembly.RAST.CDS.1052 and bin23.fa_assembly.RAST.CDS.1052_mRNA

6. Undecaprenyl-diphosphate phosphohydrolase, EC 3.6.1.27
   H2O + Bactoprenyl diphosphate → Phosphate + 2 H+ + Undecaprenylphosphate  (cytosol)
   Genes: bin23.fa_assembly.RAST.CDS.2222_mRNA and bin23.fa_assembly.RAST.CDS.2222

Genes: bin23.fa_assembly.RAST.CDS.1052, bin23.fa_assembly.RAST.CDS.1052_mRNA, bin23.fa_assembly.RAST.CDS.1001, bin23.fa_assembly.RAST.CDS.2142, bin23.fa_assembly.RAST.CDS.2142_mRNA, bin23.fa_assembly.RAST.CDS.1001_mRNA, bin23.fa_assembly.RAST.CDS.2367, bin23.fa_assembly.RAST.CDS.2367_mRNA, bin23.fa_assembly.RAST.CDS.2222_mRNA, bin23.fa_assembly.RAST.CDS.2222